oleate biosynthesis IV (anaerobic) in an organism or community that the file does not name
Subsystem of Prokaryote_Universal (emmamglass/reconstructor), a genome-scale metabolic model of an organism or community that the file does not name. It holds 13 reactions.
The model file names no subsystems; reactions are grouped by the subsystem or pathway that their identifiers have in BiGG, VMH, KEGG or MetaCyc, so a group may be only a fragment of its pathway.

reaction | equation | compartment | EC | gene rule | PMID
rxn40498_c | NAD + O-(S-(9Z)-octadecenoylpantetheine-4'-phosphoryl)-L-serine residue ⇌ NADH + 3 H+ + 2E-9Z-octadeca-2-9-dienoyl-ACPs | cytosol | 1.3.1.9 | - | -
rxn46825_c | 3R-9Z-3-hydroxy-octadec-9-enoyl-ACPs ⇌ H2O + 2E-9Z-octadeca-2-9-dienoyl-ACPs | cytosol | - | - | -
rxn41764_c | Malonyl-acyl-carrierprotein- + 7Z-hexadec-7-enoyl-ACPs ⇌ CO2 + H+ + ACP + 9Z-3-oxo-octadec-9-enoyl-ACPs | cytosol | - | - | -
rxn44589_c | 9 H+ + Malonyl-acyl-carrierprotein- + 3Z-dodec-3-enoyl-ACPs ⇌ CO2 + ACP + 5Z-3-oxo-tetradec-5-enoyl-ACPs | cytosol | - | - | -
rxn48123_c | Malonyl-acyl-carrierprotein- + 5Z-tetradec-5-enoyl-ACPs ⇌ CO2 + 5 H+ + ACP + 7Z-3-oxo-hexadec-7-enoyl-ACPs | cytosol | - | - | -
rxn42301_c | NADP + 3R-7Z-3-hydroxy-hexadec-7-enoyl-ACPs ⇌ NADPH + H+ + 7Z-3-oxo-hexadec-7-enoyl-ACPs | cytosol | - | - | -
rxn46955_c | NADP + 2 H+ + 3R-5Z-3-hydroxy-tetradec-5-enoyl-ACPs ⇌ NADPH + 5Z-3-oxo-tetradec-5-enoyl-ACPs | cytosol | - | - | -
rxn44324_c | NADP + 3R-9Z-3-hydroxy-octadec-9-enoyl-ACPs ⇌ NADPH + 9Z-3-oxo-octadec-9-enoyl-ACPs | cytosol | - | - | -
rxn43344_c | (2E)-Dodecenoyl-[acp] ⇌ 2 H+ + 3Z-dodec-3-enoyl-ACPs | cytosol | - | - | -
rxn44044_c | 3R-5Z-3-hydroxy-tetradec-5-enoyl-ACPs ⇌ H2O + 2E-5Z-tetradeca-2-5-dienoyl-ACPs | cytosol | - | - | -
rxn45997_c | NAD + 5Z-tetradec-5-enoyl-ACPs ⇌ NADH + H+ + 2E-5Z-tetradeca-2-5-dienoyl-ACPs | cytosol | - | - | -
rxn45433_c | 3R-7Z-3-hydroxy-hexadec-7-enoyl-ACPs ⇌ H2O + 2E-7Z-hexadeca-2-7-dienoyl-ACPs | cytosol | - | - | -
rxn47633_c | NAD + 7Z-hexadec-7-enoyl-ACPs ⇌ NADH + H+ + 2E-7Z-hexadeca-2-7-dienoyl-ACPs | cytosol | - | - | -